100886.328 (emmamglass/ProbioticsAndWomensHealth): Selenocompound metabolism
Organism: Catenibacterium mitsuokai
7 reactions and 18 genes.
The model file names no subsystems; reactions are grouped by the subsystem or pathway that their identifiers have in BiGG, VMH, KEGG or MetaCyc, so a group may be only a fragment of its pathway.
Identifiers like rpd:RPD_1153 are KEGG genes, often of other species, which seem to stand in for this genome's matching genes.

1. ATP:selenate adenylyltransferase (rxn23129_c), EC 2.7.7.4
   Selenate + ATP <=> PPi + Adenylylselenate  (cytosol)
   Genes: rpd:RPD_1153 or rpe:RPE_1761 or rbm:TEF_01220 or bob:GN304_01215 or brk:CWS35_01960 or cdq:BOQ54_18705

2. Hydrogen selenide:NADP+ oxidoreductase (rxn32752_c), EC 1.8.1.-, 1.8.1.9
   Selenite + 3 NADPH + 4 H+ <=> Selenide + 3 H2O + 3 NADP  (cytosol)
   Genes: mche:BB28_13670 or ebm:SG0102_29170

3. Selenide,Water Dikinase (rxn27531_c), EC 2.7.9.3
   H2O + ATP + Selenide <=> Selenophosphate + Phosphate + AMP + H+  (cytosol)
   Genes: cpy:Cphy_1486

4. methaneselenol:NADP+ oxidoreductase (rxn16213_c), EC 1.8.1.9
   Methylselenic acid + 2 NADPH + 3 H+ <=> 2 H2O + 2 NADP + Methaneselenol  (cytosol)
   Genes: mche:BB28_13670 or ebm:SG0102_29170

5. Selenomethionine methanethiol-lyase (deaminating) (rxn03263_c), EC 4.4.1.1, 4.4.1.11
   Selenomethionine + H2O <=> Methaneselenol + NH3 + 2-Oxobutyrate  (cytosol)
   Genes: pdu:PDUR_06370 or cbi:CLJ_B0032

6. Selenocystathionine L-homocysteine-lyase (deaminating) (rxn03379_c), EC 4.4.1.8
   Selenocystathionine + H2O <=> NH3 + Pyruvate + Selenohomocysteine  (cytosol)
   Genes: erm:EYR00_01700 or bast:BAST_1235

7. 5-methyltetrahydropteroyltri-L-glutamate:L-selenohomocysteine Se-methyltransferase (rxn16206_c), EC 2.1.1.13, 2.1.1.14
   5-Methyltetrahydropteroyltri-L-glutamate + Selenohomocysteine <=> Tetrahydropteroyltri-L-glutamate + Selenomethionine  (cytosol)
   Genes: eel:EUBELI_01383 or daa:AKL17_2636 or coo:CCU_05320 or ebm:SG0102_03500 or eel:EUBELI_20097